Cardiolipin Biosynthesis CL(15:0/i-22:0/23:0/25:0) (SMP0205635)

Organism: Homo sapiens
Category: Metabolic

Description
Cardiolipin (CL) is an important component of the inner mitochondrial membrane where it constitutes about 20% of the total lipid composition. It is essential for the optimal function of numerous enzymes that are involved in mitochondrial energy metabolism (Wikipedia). Cardiolipin biosynthesis occurs mainly in the mitochondria, but there also exists an alternative synthesis route for CDP-diacylglycerol that takes place in the endoplasmic reticulum. This second route may supplement this pathway. All membrane-localized enzymes are coloured dark green in the image. First, dihydroxyacetone phosphate (or glycerone phosphate) from glycolysis is used by the cytosolic enzyme glycerol-3-phosphate dehydrogenase [NAD(+)] to synthesize sn-glycerol 3-phosphate. Second, the mitochondrial outer membrane enzyme glycerol-3-phosphate acyltransferase esterifies an acyl-group to the sn-1 position of sn-glycerol 3-phosphate to form 1-acyl-sn-glycerol 3-phosphate (lysophosphatidic acid or LPA). Third, the enzyme 1-acyl-sn-glycerol-3-phosphate acyltransferase converts LPA into phosphatidic acid (PA or 1,2-diacyl-sn-glycerol 3-phosphate) by esterifying an acyl-group to the sn-2 position of the glycerol backbone. PA is then transferred to the inner mitochondrial membrane to continue cardiolipin synthesis. Fourth, magnesium-dependent phosphatidate cytidylyltransferase catalyzes the conversion of PA into CDP-diacylglycerol. Fifth, CDP-diacylglycerol--glycerol-3-phosphate 3-phosphatidyltransferase synthesizes phosphatidylglycerophosphate (PGP). Sixth, phosphatidylglycerophosphatase and protein-tyrosine phosphatase dephosphorylates PGP to form phosphatidylglycerol (PG). Last, cardiolipin synthase catalyzes the synthesis of cardiolipin by transferring a phosphatidyl group from a second CDP-diacylglycerol to PG. It requires a divalent metal cation cofactor.

References
PMID 16678169, PMID 21173190, PMID 22409430, PMID 16460752, PMID 24549054, PMID 7772607, PMID 14702039, PMID 17974005